One subsystem of NL_bin_23_pep (JianfengLiu1/Biohydrogen_GEMs_iMeta), a genome-scale metabolic model of an organism or community that the file does not name: 4 reactions and 2 genes.
The model file names no subsystems; reactions are grouped by the subsystem or pathway that their identifiers have in BiGG, VMH, KEGG or MetaCyc, so a group may be only a fragment of its pathway.

- L-Malate + NAD+ → CO2 + NADH + Pyruvate in the cytosol. Malic enzyme (NAD) (EC 1.1.1.38, 1.1.1.39), encoded by NL_bin_23_GM000365. Rhea 12653, 12654; KEGG R00214; MetaNetX MNXR101446.
- L-Malate + NADP+ → CO2 + NADPH + Pyruvate in the cytosol. Malic enzyme (NADP) (EC 1.1.1.40), encoded by NL_bin_23_GM000365. Rhea 18253, 18254; KEGG R00216; MetaNetX MNXR101443.
- H2O + Diphosphate → H+ + 2 Phosphate in the cytosol. Inorganic diphosphatase (EC 3.6.1.1), encoded by NL_bin_23_GM000436. Rhea 24576, 24577; KEGG R00004; MetaNetX MNXR100808.
- H2O + Inorganic triphosphate → H+ + Phosphate + Diphosphate in the cytosol. Inorganic triphosphatase (EC 3.6.1.25), encoded by NL_bin_23_GM000436. Rhea 14157, 14158; KEGG R00138; MetaNetX MNXR103069.

Subsystem: Anaplerotic Reactions